AGORA2 Escherichia coli KTE233: genome-scale metabolic model of Escherichia coli KTE233 (version 2.01)
AGORA2 reconstructs the metabolism of human-associated microbes: drafts from KBase/ModelSEED refined with the DEMETER pipeline (Heinken et al. 2023, PMID 36658342).

The model has 3596 reactions, 3122 metabolites and 1375 genes. Metabolites by compartment: cytosol 1996, extracellular space 563, periplasm 563.

Subsystems (reactions, genes):
- Transport, periplasmatic: 1157, 0
- Exchange/demand reaction: 583, 107
- Glycerophospholipid metabolism: 205, 67
- Drug metabolism: 184, 3
- Fatty acid synthesis: 133, 14
- Nucleotide interconversion: 86, 74
- Arginine and proline metabolism: 44, 64
- Cell wall biosynthesis: 39, 37
- Reactions with no subsystem: 39, 18
- Glycolysis/gluconeogenesis: 38, 66
- Xenobiotics metabolism: 35, 39
- Phenylalanine metabolism: 34, 44
- Pyruvate metabolism: 33, 70
- Valine, leucine, and isoleucine metabolism: 32, 38
- Pentose phosphate pathway: 32, 47
- Methionine and cysteine metabolism: 31, 45
- Lipopolysaccharide biosynthesis: 31, 28
- Pentose and glucuronate interconversions: 30, 47
- Folate metabolism: 29, 33
- Ubiquinone and other terpenoid-quinone biosynthesis: 28, 18
- Fructose and mannose metabolism: 27, 48
- Citric acid cycle: 26, 39
- Starch and sucrose metabolism: 25, 35
- Glycine, serine, alanine, and threonine metabolism: 23, 37
- Flavonoid, isoflavonoid, and polyphenol metabolism: 23, 20
- Pyrimidine synthesis: 23, 22
- Lysine metabolism: 22, 25
- Fatty acid oxidation: 21, 22
- Vitamin B12 metabolism: 21, 14
- Terpenoid backbone biosynthesis: 20, 16
- Biotin metabolism: 19, 13
- NAD metabolism: 19, 26
- Tyrosine metabolism: 18, 27
- Tryptophan metabolism: 18, 28
- Peptide metabolism: 18, 9
- Propanoate metabolism: 17, 32
- Pyrimidine catabolism: 16, 18
- Glyoxylate and dicarboxylate metabolism: 16, 35
- Aminosugar metabolism: 16, 28
- Histidine metabolism: 16, 17
- Thiamine metabolism: 15, 21
- Galactose metabolism: 15, 22
- Vitamin B6 metabolism: 14, 19
- Purine catabolism: 14, 21
- Miscellaneous: 14, 26
- Vitamin B2 metabolism: 14, 17
- CoA synthesis: 13, 11
- Glutamate metabolism: 13, 22
- Sulfur metabolism: 13, 22
- Purine synthesis: 13, 14
- Alanine and aspartate metabolism: 12, 16
- Glutathione metabolism: 11, 23
- Inositol phosphate metabolism: 11, 10
- Sphingolipid metabolism: 10, 7
- Butanoate metabolism: 9, 10
- Heme synthesis: 9, 11
- Ascorbate and aldarate metabolism: 8, 11
- Beta-alanine metabolism: 8, 16
- Urea cycle: 8, 19
- Nitrogen metabolism: 7, 6
- Aminobenzoate degradation: 6, 6
- Bile acid metabolism: 6, 2
- Plant polysaccharide degradation: 6, 8
- Nucleotide sugar metabolism: 6, 11
- N-glycan degradation: 6, 6
- Others: 6, 8
- Vitamin A metabolism: 6, 11
- Methane metabolism: 5, 6
- O-glycan degradation: 5, 2
- Unassigned: 5, 7
- Nucleotide salvage pathway: 4, 6
- Phenylpropanoid biosynthesis: 4, 2
- Cholesterol metabolism: 4, 3
- Squalene and cholesterol synthesis: 4, 6
- Geraniol degradation: 4, 8
- Fluorobenzoate degradation: 3, 1
- Benzoate degradation: 3, 2
- Tetrahydrobiopterin metabolism: 3, 2
- Primary amine metabolism: 3, 3
- Fatty acid biosynthesis: 3, 2
- ROS detoxification: 3, 10
- Zeatin biosynthesis: 2, 2
- Toluene degradation: 2, 3
- Atrazine degradation: 2, 2
- Steroid metabolism: 2, 4
- Biosynthesis of siderophore group nonribosomal peptides: 2, 3
- Diterpenoid biosynthesis: 2, 2
- tRNA Charging: 2, 3
- Bile acid synthesis: 2, 8
- Taurine and hypotaurine metabolism: 2, 6
- Histone phosphorylation: 2, 5
- Limonene and pinene degradation: 2, 2
- Naphthalene degradation: 2, 4
- CoA catabolism: 2, 3
- Isoquinoline alkaloid biosynthesis: 2, 2
- Selenoamino acid metabolism: 2, 3
- Carbon fixation pathways in prokaryotes: 1, 5
- Glycine, serine and threonine metabolism: 1, 1
- Transport, extracellular: 1, 0
- C5-branched dibasic acid metabolism: 1, 2
- Nicotine degradation: 1, 1
- Heparan sulfate degradation: 1, 1
- Glycosphingolipid metabolism: 1, 2
- Arachidonic acid metabolism: 1, 2
- D-Arginine and D-ornithine metabolism: 1, 2
- Cyanoamino acid metabolism: 1, 2
- Oxidative phosphorylation: 1, 2
- Lipoate metabolism: 1, 2
- Carbon fixation in photosynthetic organisms: 1, 1